AGORA 1.03 Scardovia inopinata F0304: Fatty acid synthesis
Organism: Scardovia inopinata F0304
105 reactions and 4 genes.

reaction | equation | compartment | EC | gene rule | PMID
3HAD100: 3-hydroxyacyl-[acyl-carrier-protein] dehydratase (n-C10:0) | (R)-3-Hydroxydecanoyl-[acyl-carrier protein] => H2O + trans-Dec-2-enoyl-[acyl-carrier protein] | cytosol | 2.3.1.-, 2.3.1.85, 2.3.1.86 | - | -
EAR100x: enoyl-[acyl-carrier-protein] reductase (NADH) (n-C10:0) | H+ + NADH + trans-Dec-2-enoyl-[acyl-carrier protein] => Decanoyl-ACP (n-C10:0ACP) + NAD+ | cytosol | 2.3.1.- | - | -
3OAS120: 3-oxoacyl-[acyl-carrier-protein] synthase (n-C12:0) | Decanoyl-ACP (n-C10:0ACP) + H+ + Malonyl-[acyl-carrier protein] => 3-Oxododecanoyl-[acyl-carrier protein] + acyl carrier protein + CO2 | cytosol | 2.3.1.86 | - | -
AACPS6: acyl-[acyl-carrier-protein] synthetase  (n-C18:0) | acyl carrier protein + ATP + octadecanoate (n-C18:0) => AMP + Octadecanoyl-ACP (n-C18:0ACP) + Diphosphate | cytosol | 6.2.1.20 | - | -
AACPS7: acyl-[acyl-carrier-protein] synthetase  (n-C12:0) | acyl carrier protein + ATP + laurate => AMP + Dodecanoyl-ACP (n-C12:0ACP) + Diphosphate | cytosol | 6.2.1. | - | -
3OAS140: 3-oxoacyl-[acyl-carrier-protein] synthase (n-C14:0) | Dodecanoyl-ACP (n-C12:0ACP) + H+ + Malonyl-[acyl-carrier protein] => 3-Oxotetradecanoyl-[acyl-carrier protein] + acyl carrier protein + CO2 | cytosol | 2.3.1.86 | - | -
3HAD120: 3-hydroxyacyl-[acyl-carrier-protein] dehydratase (n-C12:0) | (R)-3-Hydroxydodecanoyl-[acyl-carrier protein] => H2O + trans-Dodec-2-enoyl-[acyl-carrier protein] | cytosol | 2.3.1.-, 2.3.1.85, 2.3.1.86 | - | -
EAR120x: enoyl-[acyl-carrier-protein] reductase (NADH) (n-C12:0) | H+ + NADH + trans-Dodec-2-enoyl-[acyl-carrier protein] => Dodecanoyl-ACP (n-C12:0ACP) + NAD+ | cytosol | 2.3.1.- | - | -
3HAD121: 3-hydroxyacyl-[acyl-carrier-protein] dehydratase (n-C12:1) | (R)-3-hydroxy-cis-dodec-5-enoyl-[acyl-carrier protein] => H2O + trans-3-cis-5-dodecenoyl-[acyl-carrier protein] | cytosol | 4.2.1.61 | - | -
EAR121x: enoyl-[acyl-carrier-protein] reductase (NADH) (n-C12:1) | H+ + NADH + trans-3-cis-5-dodecenoyl-[acyl-carrier protein] => cis-dodec-5-enoyl-[acyl-carrier protein] (n-C12:1) + NAD+ | cytosol | 1.3.1.9 | - | -
3OAS141: 3-oxoacyl-[acyl-carrier-protein] synthase (n-C14:1) | cis-dodec-5-enoyl-[acyl-carrier protein] (n-C12:1) + H+ + Malonyl-[acyl-carrier protein] => 3-oxo-cis-myristol-7-eoyl-[acyl-carrier protein] + acyl carrier protein + CO2 | cytosol | 2.3.1.41 | - | -
3HAD140: 3-hydroxyacyl-[acyl-carrier-protein] dehydratase (n-C14:0) | (R)-3-Hydroxytetradecanoyl-[acyl-carrier protein] => H2O + trans-Tetradec-2-enoyl-[acyl-carrier protein] | cytosol | 2.3.1.-, 2.3.1.85, 2.3.1.86 | - | -
EAR140x: enoyl-[acyl-carrier-protein] reductase (NADH) (n-C14:0) | H+ + NADH + trans-Tetradec-2-enoyl-[acyl-carrier protein] => Myristoyl-ACP (n-C14:0ACP) + NAD+ | cytosol | 2.3.1.- | - | -
3OAS160: 3-oxoacyl-[acyl-carrier-protein] synthase (n-C16:0) | H+ + Malonyl-[acyl-carrier protein] + Myristoyl-ACP (n-C14:0ACP) => 3-Oxohexadecanoyl-[acyl-carrier protein] + acyl carrier protein + CO2 | cytosol | 2.3.1.86 | - | -
3HAD141: 3-hydroxyacyl-[acyl-carrier-protein] dehydratase (n-C14:1) | (R)-3-hydroxy-cis-myristol-7-eoyl-[acyl-carrier protein] => H2O + trans-3-cis-7-myristoleoyl-[acyl-carrier protein] | cytosol | 4.2.1.61 | - | -
EAR141x: enoyl-[acyl-carrier-protein] reductase (NADH) (n-C14:1) | H+ + NADH + trans-3-cis-7-myristoleoyl-[acyl-carrier protein] => NAD+ + cis-tetradec-7-enoyl-[acyl-carrier protein] (n-C14:1) | cytosol | 1.3.1.9 | - | -
3OAS161: 3-oxoacyl-[acyl-carrier-protein] synthase (n-C16:1) | H+ + Malonyl-[acyl-carrier protein] + cis-tetradec-7-enoyl-[acyl-carrier protein] (n-C14:1) => 3-oxo-cis-palm-9-eoyl-[acyl-carrier protein] + acyl carrier protein + CO2 | cytosol | 2.3.1.41 | - | -
3HAD160: 3-hydroxyacyl-[acyl-carrier-protein] dehydratase (n-C16:0) | R-3-hydroxypalmitoyl-[acyl-carrier protein] => H2O + trans-Hexadec-2-enoyl-[acyl-carrier protein] | cytosol | 2.3.1.-, 2.3.1.85, 2.3.1.86 | - | -
EAR160x: enoyl-[acyl-carrier-protein] reductase (NADH) (n-C16:0) | H+ + NADH + trans-Hexadec-2-enoyl-[acyl-carrier protein] => NAD+ + Palmitoyl-ACP (n-C16:0ACP) | cytosol | 1.3.1.9 | - | -
3OAS180: 3-oxoacyl-[acyl-carrier-protein] synthase (n-C18:0) | H+ + Malonyl-[acyl-carrier protein] + Palmitoyl-ACP (n-C16:0ACP) => 3-Oxooctadecanoyl-[acyl-carrier protein] + acyl carrier protein + CO2 | cytosol | 2.3.1.41 | - | -
3HAD161: 3-hydroxyacyl-[acyl-carrier-protein] dehydratase (n-C16:1) | (R)-3-hydroxy-cis-palm-9-eoyl-[acyl-carrier protein] => H2O + trans-3-cis-9-palmitoleoyl-[acyl-carrier protein] | cytosol | 4.2.1.61 | - | -
EAR161x: enoyl-[acyl-carrier-protein] reductase (NADH) (n-C16:1) | H+ + NADH + trans-3-cis-9-palmitoleoyl-[acyl-carrier protein] => cis-hexadec-9-enoyl-[acyl-carrier protein] (n-C16:1) + NAD+ | cytosol | 1.3.1.9 | - | -
3OAS181: 3-oxoacyl-[acyl-carrier-protein] synthase (n-C18:1) | H+ + cis-hexadec-9-enoyl-[acyl-carrier protein] (n-C16:1) + Malonyl-[acyl-carrier protein] => 3-oxo-cis-vacc-11-enoyl-[acyl-carrier protein] + acyl carrier protein + CO2 | cytosol | 2.3.1.179 | - | -
3HAD180: 3-hydroxyacyl-[acyl-carrier-protein] dehydratase (n-C18:0) | (R)-3-Hydroxyoctadecanoyl-[acyl-carrier protein] => H2O + trans-octadec-2-enoyl-[acyl-carrier protein] | cytosol | 2.3.1.-, 4.2.1.-, 4.2.1.61 | - | -
EAR180x: enoyl-[acyl-carrier-protein] reductase (NADH) (n-C18:0) | H+ + NADH + trans-octadec-2-enoyl-[acyl-carrier protein] => NAD+ + Octadecanoyl-ACP (n-C18:0ACP) | cytosol | 1.3.1.9 | - | -
3HAD181: 3-hydroxyacyl-[acyl-carrier-protein] dehydratase (n-C18:1) | (R)-3-hydroxy-cis-vacc-11-enoyl-[acyl-carrier protein] => H2O + trans-3-cis-11-vacceoyl-[acyl-carrier protein] | cytosol | 4.2.1.61 | - | -
EAR181x: enoyl-[acyl-carrier-protein] reductase (NADH) (n-C18:1) | H+ + NADH + trans-3-cis-11-vacceoyl-[acyl-carrier protein] => NAD+ + cis-octadec-11-enoyl-[acyl-carrier protein] (n-C18:1) | cytosol | 1.3.1.9 | - | -
3HAD40: 3-hydroxyacyl-[acyl-carrier-protein] dehydratase (n-C4:0) | (3R)-3-Hydroxyacyl-[acyl-carrier protein] => But-2-enoyl-[acyl-carrier protein] + H2O | cytosol | 4.2.1.58 | - | -
EAR40x: enoyl-[acyl-carrier-protein] reductase (NADH) (n-C4:0) | But-2-enoyl-[acyl-carrier protein] + H+ + NADH => Butyryl-ACP (n-C4:0ACP) + NAD+ | cytosol | 2.3.1.- | - | -
3OAS60: 3-oxoacyl-[acyl-carrier-protein] synthase (n-C6:0) | Butyryl-ACP (n-C4:0ACP) + H+ + Malonyl-[acyl-carrier protein] => 3-Oxohexanoyl-[acyl-carrier protein] + acyl carrier protein + CO2 | cytosol | 2.3.1.86 | - | -
3HAD60: 3-hydroxyacyl-[acyl-carrier-protein] dehydratase (n-C6:0) | (R)-3-Hydroxyhexanoyl-[acyl-carrier protein] => H2O + trans-Hex-2-enoyl-[acyl-carrier protein] | cytosol | 2.3.1.-, 2.3.1.85, 2.3.1.86 | - | -
EAR60x: enoyl-[acyl-carrier-protein] reductase (NADH) (n-C6:0) | H+ + NADH + trans-Hex-2-enoyl-[acyl-carrier protein] => Hexanoyl-ACP (n-C6:0ACP) + NAD+ | cytosol | 2.3.1.- | - | -
3OAS80: 3-oxoacyl-[acyl-carrier-protein] synthase (n-C8:0) | H+ + Hexanoyl-ACP (n-C6:0ACP) + Malonyl-[acyl-carrier protein] => 3-Oxooctanoyl-[acyl-carrier protein] + acyl carrier protein + CO2 | cytosol | 2.3.1.86 | - | -
3HAD80: 3-hydroxyacyl-[acyl-carrier-protein] dehydratase (n-C8:0) | (R)-3-Hydroxyoctanoyl-[acyl-carrier protein] => H2O + trans-Oct-2-enoyl-[acyl-carrier protein] | cytosol | 2.3.1.-, 2.3.1.85, 2.3.1.86 | - | -
EAR80x: enoyl-[acyl-carrier-protein] reductase (NADH) (n-C8:0) | H+ + NADH + trans-Oct-2-enoyl-[acyl-carrier protein] => NAD+ + Octanoyl-ACP (n-C8:0ACP) | cytosol | 2.3.1.- | - | -
3OAS100: 3-oxoacyl-[acyl-carrier-protein] synthase (n-C10:0) | H+ + Malonyl-[acyl-carrier protein] + Octanoyl-ACP (n-C8:0ACP) => 3-Oxodecanoyl-[acyl-carrier protein] + acyl carrier protein + CO2 | cytosol | 2.3.1.86 | - | -
3OAS121: 3-oxoacyl-[acyl-carrier-protein] synthase (n-C12:1) | cis-dec-3-enoyl-[acyl-carrier protein] (n-C10:1) + H+ + Malonyl-[acyl-carrier protein] => 3-oxo-cis-dodec-5-enoyl-[acyl-carrier protein] + acyl carrier protein + CO2 | cytosol | 2.3.1.41 | - | -
3OAS3M4: 3-methylbutanoyl-ACPmalonyl-[acyl-carrier-protein] C-acyltransferase (decarboxylating) | 3-methylbutanoyl-ACP,isovaleryl-ACP + H+ + Malonyl-[acyl-carrier protein] => 5-methyl-3-oxo-hexanoyl-ACP + acyl carrier protein + CO2 | cytosol | - | unknown gene | -
3OAR5M6: 5-methyl-3-oxo-hexanoyl-ACPNADP+ oxidoreductase | 5-methyl-3-oxo-hexanoyl-ACP + H+ + NADPH <=> 5-methyl-3-hydroxy-hexanoyl-ACP + NADP+ | cytosol | - | unknown gene | -
3HAD5M6: 5-methyl-3-hydroxy-hexanoyl-ACP hydro-lyase | 5-methyl-3-hydroxy-hexanoyl-ACP => 5-methyl-trans-hex-2-enoyl-ACP + H2O | cytosol | - | unknown gene | -
EAR5M6: 5mthex2eACP[c][e]:nad[c]P+ oxidoreductase (A-specific) | 5-methyl-trans-hex-2-enoyl-ACP + H+ + NADPH => 5-methyl-hexanoyl-ACP + NADP+ | cytosol | - | unknown gene | -
3OAS5M6: 5-methyl-hexanoyl-ACPmalonyl-[acyl-carrier-protein] C-acyltransferase (decarboxylating) | 5-methyl-hexanoyl-ACP + H+ + Malonyl-[acyl-carrier protein] => 7-methyl-3-oxo-octanoyl-ACP + acyl carrier protein + CO2 | cytosol | - | unknown gene | -
3OAR7M8: 7-methyl-3-oxo-octanoyl-ACPNADP+ oxidoreductase | 7-methyl-3-oxo-octanoyl-ACP + H+ + NADPH <=> 7-methyl-3-hydroxy-octanoyl-ACP + NADP+ | cytosol | - | unknown gene | -
3HAD7M8: 7-methyl-3-hydroxy-octanoyl-ACP hydro-lyase | 7-methyl-3-hydroxy-octanoyl-ACP => 7-methyl-trans-oct-2-enoyl-ACP + H2O | cytosol | - | unknown gene | -
EAR7M8: 7mtoct2eACP[c][e]:nad[c]P+ oxidoreductase (A-specific) | 7-methyl-trans-oct-2-enoyl-ACP + H+ + NADPH => 7-methyl-octanoyl-ACP + NADP+ | cytosol | - | unknown gene | -
3OAS7M8: 7-methyl-octanoyl-ACPmalonyl-[acyl-carrier-protein] C-acyltransferase (decarboxylating) | 7-methyl-octanoyl-ACP + H+ + Malonyl-[acyl-carrier protein] => 9-methyl-3-oxo-decanoyl-ACP + acyl carrier protein + CO2 | cytosol | - | unknown gene | -
3OAR9M10: 9-methyl-3-oxo-decanoyl-ACPNADP+ oxidoreductase | 9-methyl-3-oxo-decanoyl-ACP + H+ + NADPH <=> 9-methyl-3-hydroxy-decanoyl-ACP + NADP+ | cytosol | - | unknown gene | -
3HAD9M10: 9-methyl-3-hydroxy-decanoyl-ACP hydro-lyase | 9-methyl-3-hydroxy-decanoyl-ACP => 9-methyl-trans-dec-2-enoyl-ACP + H2O | cytosol | - | unknown gene | -
EAR9M10x: 9-methyl-trans-dec-2-enoyl-ACPNAD+ oxidoreductase (A-specific) | 9-methyl-trans-dec-2-enoyl-ACP + H+ + NADH => 9-methyl-decanoyl-ACP + NAD+ | cytosol | - | unknown gene | -
3OAS9M10: 9-methyl-decanoyl-ACPmalonyl-[acyl-carrier-protein] C-acyltransferase (decarboxylating) | 9-methyl-decanoyl-ACP + H+ + Malonyl-[acyl-carrier protein] => 11-methyl-3-oxo-dodecanoyl-ACP + acyl carrier protein + CO2 | cytosol | - | unknown gene | -
3OAR11M12: 11-methyl-3-oxo-dodecanoyl-ACPNADP+ oxidoreductase | 11-methyl-3-oxo-dodecanoyl-ACP + H+ + NADPH <=> 11-methyl-3-hydroxy-dodecanoyl-ACP + NADP+ | cytosol | - | unknown gene | -
3HAD11M12: 11-methyl-3-hydroxy-dodecanoyl-ACP hydro-lyase | 11-methyl-3-hydroxy-dodecanoyl-ACP => 11-methyl-trans-dodec-2-enoyl-ACP + H2O | cytosol | - | unknown gene | -
EAR11M12x: 11-methyl-trans-dodec-2-enoyl-ACPNAD+ oxidoreductase (A-specific) | 11-methyl-trans-dodec-2-enoyl-ACP + H+ + NADH => 11-methyl-dodecanoyl-ACP + NAD+ | cytosol | - | unknown gene | -
3OAS11M12: 11-methyl-dodecanoyl-ACPmalonyl-[acyl-carrier-protein] C-acyltransferase (decarboxylating) | 11-methyl-dodecanoyl-ACP + H+ + Malonyl-[acyl-carrier protein] => 13-methyl-3-oxo-tetra-decanoyl-ACP + acyl carrier protein + CO2 | cytosol | - | unknown gene | -
3OAR13M14: 13-methyl-3-oxo-tetra-decanoyl-ACPNADP+ oxidoreductase | 13-methyl-3-oxo-tetra-decanoyl-ACP + H+ + NADPH <=> 13-methyl-3-hydroxy-tetra-decanoyl-ACP + NADP+ | cytosol | - | unknown gene | -
3HAD13M14: 13-methyl-3-hydroxy-tetra-decanoyl-ACP hydro-lyase | 13-methyl-3-hydroxy-tetra-decanoyl-ACP => 13-methyl-trans-tetra-dec-2-enoyl-ACP + H2O | cytosol | - | unknown gene | -
EAR13M14x: 13-methyl-trans-tetra-dec-2-enoyl-ACPNAD+ oxidoreductase (A-specific) | 13-methyl-trans-tetra-dec-2-enoyl-ACP + H+ + NADH => 13-methyl-tetra-decanoyl-ACP + NAD+ | cytosol | - | unknown gene | -
3OAS13M14: 13-methyl-tetra-decanoyl-ACPmalonyl-[acyl-carrier-protein] C-acyltransferase (decarboxylating) | 13-methyl-tetra-decanoyl-ACP + H+ + Malonyl-[acyl-carrier protein] => 15-methyl-3-oxo-hexa-decanoyl-ACP + acyl carrier protein + CO2 | cytosol | - | unknown gene | -
3OAR15M16: 15-methyl-3-oxo-hexa-decanoyl-ACPNADP+ oxidoreductase | 15-methyl-3-oxo-hexa-decanoyl-ACP + H+ + NADPH <=> 15-methyl-3-hydroxy-hexa-decanoyl-ACP + NADP+ | cytosol | - | unknown gene | -
3HAD15M16: 15-methyl-3-hydroxy-hexa-decanoyl-ACP hydro-lyase | 15-methyl-3-hydroxy-hexa-decanoyl-ACP => 15-methyl-trans-hexa-dec-2-enoyl-ACP + H2O | cytosol | - | unknown gene | -
EAR15M16: 15mtpalm2eACP[c][e]:nad[c]P+ oxidoreductase (A-specific) | 15-methyl-trans-hexa-dec-2-enoyl-ACP + H+ + NADPH => 15-methyl-hexa-decanoyl-ACP + NADP+ | cytosol | - | unknown gene | -
3OAS4M3O6: 4-methyl-3-oxo-hexanoyl-ACPmalonyl-[acyl-carrier-protein] C-acyltransferase (decarboxylating) | 2-methylbutanoyl-ACP,2-methylbutyryl-ACP + H+ + Malonyl-[acyl-carrier protein] => 4-methyl-3-oxo-hexanoyl-ACP + acyl carrier protein + CO2 | cytosol | - | unknown gene | -
3OAR4M6: 4-methyl-3-oxo-hexanoyl-ACPNADP+ oxidoreductase | 4-methyl-3-oxo-hexanoyl-ACP + H+ + NADPH <=> 4-methyl-3-hydroxy-hexanoyl-ACP + NADP+ | cytosol | - | unknown gene | -
3HAD4M6: 4-methyl-3-hydroxy-hexanoyl-ACP hydro-lyase | 4-methyl-3-hydroxy-hexanoyl-ACP => 4-methyl-trans-hex-2-enoyl-ACP + H2O | cytosol | - | unknown gene | -
EAR4M6: 4mthex2eACP[c][e]:nad[c]P+ oxidoreductase (A-specific) | 4-methyl-trans-hex-2-enoyl-ACP + H+ + NADPH => 4-methyl-hexanoyl-ACP + NADP+ | cytosol | - | unknown gene | -
3OAS4M6: 4-methyl-hexanoyl-ACPmalonyl-[acyl-carrier-protein] C-acyltransferase (decarboxylating) | 4-methyl-hexanoyl-ACP + H+ + Malonyl-[acyl-carrier protein] => 6-methyl-3-oxo-octanoyl-ACP + acyl carrier protein + CO2 | cytosol | - | unknown gene | -
3OAR6M8: 6-methyl-3-oxo-octanoyl-ACPNADP+ oxidoreductase | 6-methyl-3-oxo-octanoyl-ACP + H+ + NADPH <=> 6-methyl-3-hydroxy-octanoyl-ACP + NADP+ | cytosol | - | unknown gene | -
3HAD6M8: 6-methyl-3-hydroxy-octanoyl-ACP hydro-lyase | 6-methyl-3-hydroxy-octanoyl-ACP => 6-methyl-trans-oct-2-enoyl-ACP + H2O | cytosol | - | unknown gene | -
EAR6M8x: 6-methyl-trans-oct-2-enoyl-ACPNAD+ oxidoreductase (A-specific) | 6-methyl-trans-oct-2-enoyl-ACP + H+ + NADH => 6-methyl-octanoyl-ACP + NAD+ | cytosol | - | unknown gene | -
3OAS6M8: 6-methyl-octanoyl-ACPmalonyl-[acyl-carrier-protein] C-acyltransferase (decarboxylating) | 6-methyl-octanoyl-ACP + H+ + Malonyl-[acyl-carrier protein] => 8-methyl-3-oxo-decanoyl-ACP + acyl carrier protein + CO2 | cytosol | - | unknown gene | -
3OAR8M10: 8-methyl-3-oxo-decanoyl-ACPNADP+ oxidoreductase | 8-methyl-3-oxo-decanoyl-ACP + H+ + NADPH <=> 8-methyl-3-hydroxy-decanoyl-ACP + NADP+ | cytosol | - | unknown gene | -
3HAD8M10: 8-methyl-3-hydroxy-decanoyl-ACP hydro-lyase | 8-methyl-3-hydroxy-decanoyl-ACP => 8-methyl-trans-dec-2-enoyl-ACP + H2O | cytosol | - | unknown gene | -
EAR8M10x: 8-methyl-trans-dec-2-enoyl-ACPNAD+ oxidoreductase (A-specific) | 8-methyl-trans-dec-2-enoyl-ACP + H+ + NADH => 8-methyl-decanoyl-ACP + NAD+ | cytosol | - | unknown gene | -
3OAS8M10: 8-methyl-decanoyl-ACPmalonyl-[acyl-carrier-protein] C-acyltransferase (decarboxylating) | 8-methyl-decanoyl-ACP + H+ + Malonyl-[acyl-carrier protein] => 10-methyl-3-oxo-dodecanoyl-ACP + acyl carrier protein + CO2 | cytosol | - | unknown gene | -
3OAR10M12: 10-methyl-3-oxo-dodecanoyl-ACPNADP+ oxidoreductase | 10-methyl-3-oxo-dodecanoyl-ACP + H+ + NADPH <=> 10-methyl-3-hydroxy-dodecanoyl-ACP + NADP+ | cytosol | - | unknown gene | -
3HAD10M12: 10-methyl-3-hydroxy-dodecanoyl-ACP hydro-lyase | 10-methyl-3-hydroxy-dodecanoyl-ACP => 10-methyl-trans-dodec-2-enoyl-ACP + H2O | cytosol | - | unknown gene | -
EAR10M12: 10mtddec2eACP[c][e]:nad[c]P+ oxidoreductase (A-specific) | 10-methyl-trans-dodec-2-enoyl-ACP + H+ + NADPH => 10-methyl-dodecanoyl-ACP + NADP+ | cytosol | - | unknown gene | -
3OAS10M12: 10-methyl-dodecanoyl-ACPmalonyl-[acyl-carrier-protein] C-acyltransferase (decarboxylating) | 10-methyl-dodecanoyl-ACP + H+ + Malonyl-[acyl-carrier protein] => 12-methyl-3-oxo-tetra-decanoyl-ACP + acyl carrier protein + CO2 | cytosol | - | unknown gene | -
3OAR12M14: 12-methyl-3-oxo-tetra-decanoyl-ACPNADP+ oxidoreductase | 12-methyl-3-oxo-tetra-decanoyl-ACP + H+ + NADPH <=> 12-methyl-3-hydroxy-tetra-decanoyl-ACP + NADP+ | cytosol | - | unknown gene | -
3HAD12M14: 12-methyl-3-hydroxy-tetra-decanoyl-ACP hydro-lyase | 12-methyl-3-hydroxy-tetra-decanoyl-ACP => 12-methyl-trans-tetra-dec-2-enoyl-ACP + H2O | cytosol | - | unknown gene | -
EAR12M14x: 12-methyl-trans-tetra-dec-2-enoyl-ACPNAD+ oxidoreductase (A-specific) | 12-methyl-trans-tetra-dec-2-enoyl-ACP + H+ + NADH => 12-methyl-tetra-decanoyl-ACP + NAD+ | cytosol | - | unknown gene | -
3OAS12M14: 12-methyl-tetra-decanoyl-ACPmalonyl-[acyl-carrier-protein] C-acyltransferase (decarboxylating) | 12-methyl-tetra-decanoyl-ACP + H+ + Malonyl-[acyl-carrier protein] => 14-methyl-3-oxo-hexa-decanoyl-ACP + acyl carrier protein + CO2 | cytosol | - | unknown gene | -
3OAR14M16: 14-methyl-3-oxo-hexa-decanoyl-ACPNADP+ oxidoreductase | 14-methyl-3-oxo-hexa-decanoyl-ACP + H+ + NADPH <=> 14-methyl-3-hydroxy-hexa-decanoyl-ACP + NADP+ | cytosol | - | unknown gene | -
3HAD14M16: 14-methyl-3-hydroxy-hexa-decanoyl-ACP hydro-lyase | 14-methyl-3-hydroxy-hexa-decanoyl-ACP => 14-methyl-trans-hexa-dec-2-enoyl-ACP + H2O | cytosol | - | unknown gene | -
EAR14M16: 14mtpalm2eACP[c][e]:nad[c]P+ oxidoreductase (A-specific) | 14-methyl-trans-hexa-dec-2-enoyl-ACP + H+ + NADPH => 14-methyl-hexa-decanoyl-ACP + NADP+ | cytosol | - | unknown gene | -
FACOAL140: fatty-acid--CoA ligase (tetradecanoate) | ATP + CoA + tetradecanoate (n-C14:0) <=> AMP + Diphosphate + Tetradecanoyl-CoA (n-C14:0CoA) | cytosol | - | g.2728.peg.1161 or g.2728.peg.1433 or g.2728.peg.1139 | -
FACOAL160: fatty-acid--CoA ligase (hexadecanoate) | ATP + CoA + Hexadecanoate (n-C16:0) <=> AMP + Palmitoyl-CoA (n-C16:0CoA) + Diphosphate | cytosol | 6.2.1.3 | g.2728.peg.1433 or g.2728.peg.1139 or g.2728.peg.1161 | -
FACOAL161: Fatty-Acid- Coenzyme A Ligase (Hexadecenoate) | ATP + CoA + Hexadecenoate (n-C16:1) <=> AMP + Hexadecenoyl-CoA (n-C16:1CoA) + Diphosphate | cytosol | - | g.2728.peg.1161 or g.2728.peg.1139 or g.2728.peg.1433 | -
FACOAL180: fatty-acid--CoA ligase (octadecanoate) | ATP + CoA + octadecanoate (n-C18:0) <=> AMP + Diphosphate + Stearoyl-CoA (n-C18:0CoA) | cytosol | 6.2.1.3 | g.2728.peg.1433 or g.2728.peg.1139 or g.2728.peg.1161 | -
FACOAL181: fatty-acid--CoA ligase (octadecenoate) | ATP + CoA + octadecenoate (n-C18:1) <=> AMP + Octadecenoyl-CoA (n-C18:1CoA) + Diphosphate | cytosol | - | g.2728.peg.1161 or g.2728.peg.1433 or g.2728.peg.1139 | -
FACOALAI15: fatty-acid--CoA ligase (ANTEISO15) | ATP + CoA + Fatty acid (Anteiso-C15:0) <=> fa4coa,Anteiso-C15:0 CoA Anteisopentadecanoyl-CoA + AMP + Diphosphate | cytosol | - | g.2728.peg.1139 or g.2728.peg.1433 or g.2728.peg.1161 | -
FACOALAI17: fatty-acid--CoA ligase (ANTEISO17) | ATP + CoA + Fatty acid (Anteiso-C17:0) <=> fa12coa,Anteiso-C17:0 CoA Anteisoheptadecanoyl-CoA + AMP + Diphosphate | cytosol | - | g.2728.peg.1139 or g.2728.peg.1433 or g.2728.peg.1161 | -
FACOALI14: fatty-acid--CoA ligase (ISO14) | ATP + CoA + Fatty acid (Iso-C14:0) <=> AMP + fa1coa,Iso-C14:0 CoA Isotetradecanoyl-CoA + Diphosphate | cytosol | - | g.2728.peg.1161 or g.2728.peg.1433 or g.2728.peg.1139 | -
FACOALI15: fatty-acid--CoA ligase (ISO15) | ATP + CoA + Fatty acid (Iso-C15:0) <=> AMP + fa3coa,Iso-C15:0 CoA Isopentadecanoyl-CoA + Diphosphate | cytosol | - | g.2728.peg.1161 or g.2728.peg.1433 or g.2728.peg.1139 | -
FACOALI16: fatty-acid--CoA ligase (ISO16) | ATP + CoA + Fatty acid (iso-C16:0) <=> AMP + fa6coa,Iso-C16:0 CoA Isohexadecanoyl-CoA + Diphosphate | cytosol | - | g.2728.peg.1433 or g.2728.peg.1139 or g.2728.peg.1161 | -
FACOALI17: fatty-acid--CoA ligase (ISO17) | ATP + CoA + Fatty acid (Iso-C17:0) <=> AMP + fa11coa, Iso-C17:0 CoA Isoheptadecanoyl-CoA + Diphosphate | cytosol | - | g.2728.peg.1433 or g.2728.peg.1139 or g.2728.peg.1161 | -
HACD1: 3-hydroxyacyl-CoA dehydrogenase (acetoacetyl-CoA) | Acetoacetyl-CoA + H+ + NADH <=> (S)-3-hydroxybutanoyl-CoA(4-) + NAD+ | cytosol | 1.1.1.35 | (g.2728.peg.427 and unknown gene) or g.2728.peg.427 | -
HACD2: 3-hydroxyacyl-CoA dehydrogenase (3-oxohexanoyl-CoA) | 3-Oxohexanoyl-CoA + H+ + NADH <=> (S)-3-Hydroxyhexanoyl-CoA + NAD+ | cytosol | 1.1.1.211, 1.1.1.35 | (unknown gene and g.2728.peg.427) or g.2728.peg.427 | -
HACD3: 3-hydroxyacyl-CoA dehydrogenase (3-oxooctanoyl-CoA) | 3-Oxooctanoyl-CoA + H+ + NADH <=> (S)-3-Hydroxyoctanoyl-CoA + NAD+ | cytosol | 1.1.1.211, 1.1.1.35 | (g.2728.peg.427 and unknown gene) or g.2728.peg.427 | -
HACD4: 3-hydroxyacyl-CoA dehydrogenase (3-oxodecanoyl-CoA) | 3-Oxodecanoyl-CoA + H+ + NADH <=> (S)-3-Hydroxydecanoyl-CoA + NAD+ | cytosol | 1.1.1.211, 1.1.1.35 | (unknown gene and g.2728.peg.427) or g.2728.peg.427 | -
HACD5: 3-hydroxyacyl-CoA dehydrogenase (3-oxododecanoyl-CoA) | 3-Oxododecanoyl-CoA + H+ + NADH <=> (S)-3-Hydroxydodecanoyl-CoA + NAD+ | cytosol | 1.1.1.211, 1.1.1.35 | (unknown gene and g.2728.peg.427) or g.2728.peg.427 | -
HACD6: 3-hydroxyacyl-CoA dehydrogenase (3-oxotetradecanoyl-CoA) | 3-Oxotetradecanoyl-CoA + H+ + NADH <=> (S)-3-Hydroxytetradecanoyl-CoA + NAD+ | cytosol | 1.1.1.211, 1.1.1.35 | (g.2728.peg.427 and unknown gene) or g.2728.peg.427 | -
HACD7: 3-hydroxyacyl-CoA dehydrogenase (3-oxohexadecanoyl-CoA) | 3-oxopalmitoyl-CoA(4-) + H+ + NADH <=> (S)-3-Hydroxyhexadecanoyl-CoA + NAD+ | cytosol | 1.1.1.211, 1.1.1.35 | (g.2728.peg.427 and unknown gene) or g.2728.peg.427 | -
HACD9: 3-hydroxyacyl-CoA dehydrogenase (2-Methylacetoacetyl-CoA) | (2S,3S)-3-hydroxy-2-methylbutanoyl-CoA(4-) + NAD+ <=> 2-methylacetoacetyl-CoA(4-) + H+ + NADH | cytosol | 1.1.1.178, 1.1.1.35 | (unknown gene and g.2728.peg.427) or g.2728.peg.427 | -
HADPCOADH3: 3-hydroxyadipyl-CoA dehydrogenase (NADH) | (3S)-3-Hydroxyadipyl-CoA + NAD+ => H+ + NADH + 3-Oxoadipyl-CoA | cytosol | 1.1.1.157, 1.1.1.35 | (unknown gene and g.2728.peg.427) or g.2728.peg.427 | -

Genes: g.2728.peg.1161, g.2728.peg.1433, g.2728.peg.1139, g.2728.peg.427